One subsystem of Lactobacillus paracasei subsp. paracasei ATCC 25302 (Tjmoutinho/Lactobacillus), a genome-scale metabolic model of Lacticaseibacillus paracasei subsp. paracasei ATCC 25302 = DSM 5622 = JCM 8130: 11 reactions and 20 genes.
The model file names no subsystems; reactions are grouped by the subsystem or pathway that their identifiers have in BiGG, VMH, KEGG or MetaCyc, so a group may be only a fragment of its pathway.

reaction | equation | compartment | EC | gene rule | PMID
(R)-Lactate:ferricytochrome-c 2-oxidoreductase | 2 Cytochrome c3+ + D-Lactate ⇌ Pyruvate + 2 H+ + 2 Cytochrome c2+ | cytosol | 1.1.2.4 | 525337_._3_._peg_._1282 or 525337_._3_._peg_._1730 | -
Pyruvate:oxygen 2-oxidoreductase (phosphorylating) | O2 + Phosphate + Pyruvate + H+ → CO2 + H2O2 + Acetylphosphate | cytosol | 1.2.3.3 | 525337_._3_._peg_._1296 or 525337_._3_._peg_._712 | -
(R)-Lactate:NAD+ oxidoreductase | NAD + D-Lactate ⇌ NADH + Pyruvate + H+ | cytosol | 1.1.1.28 | (525337_._3_._peg_._1282 or 525337_._3_._peg_._1730) or (525337_._3_._peg_._1282 or 525337_._3_._peg_._1730) | -
(S)-Lactate:ferricytochrome-c 2-oxidoreductase | 2 Cytochrome c3+ + L-Lactate ⇌ Pyruvate + 2 H+ + 2 Cytochrome c2+ | cytosol | 1.1.2.3 | 525337_._3_._peg_._150 or 525337_._3_._peg_._1894 or 525337_._3_._peg_._1950 or 525337_._3_._peg_._2345 | -
ATP:pyruvate,phosphate phosphotransferase | ATP + Phosphate + Pyruvate ⇌ PPi + AMP + Phosphoenolpyruvate + 2 H+ | cytosol | 2.7.9.1 | 525337_._3_._peg_._1459 | -
Acetyl-CoA:formate C-acetyltransferase | Acetyl-CoA + Formate ⇌ CoA + Pyruvate | cytosol | 2.3.1.54 | 525337_._3_._peg_._59 or 525337_._3_._peg_._57 | -
oxaloacetate carboxy-lyase (pyruvate-forming) | Oxaloacetate + H+ → CO2 + Pyruvate | cytosol | 1.1.1.38, 1.1.1.40, 4.1.1.112 | 525337_._3_._peg_._2138 or 525337_._3_._peg_._2130 or 525337_._3_._peg_._2131 or 525337_._3_._peg_._997 | -
(S)-lactaldehyde:NAD+ oxidoreductase | H2O + NAD + L-Lactaldehyde ⇌ NADH + 2 H+ + L-Lactate | cytosol | 1.2.1.-, 1.2.1.21, 1.2.1.22 | 525337_._3_._peg_._1392 | -
(S)-lactate acetaldehyde-lyase (formate-forming) | L-Lactate ⇌ Formate + Acetaldehyde | cytosol | 4.1.2.36 | 525337_._3_._peg_._1036 or 525337_._3_._peg_._1659 | -
(S)-malate:NAD+ oxidoreductase (decarboxylating) | NAD + L-Malate → NADH + CO2 + Pyruvate | cytosol | 1.1.1.38, 1.1.1.39 | 525337_._3_._peg_._2458 | -
(S)-Malate:NADP+ oxidoreductase(oxaloacetate-decarboxylating) | NADP + L-Malate → NADPH + CO2 + Pyruvate | cytosol | 1.1.1.40 | 525337_._3_._peg_._1806 | -

Genes: 525337_._3_._peg_._1296, 525337_._3_._peg_._712, 525337_._3_._peg_._1282, 525337_._3_._peg_._1730, 525337_._3_._peg_._2138, 525337_._3_._peg_._2130, 525337_._3_._peg_._2131, 525337_._3_._peg_._997, 525337_._3_._peg_._150, 525337_._3_._peg_._1894, 525337_._3_._peg_._1950, 525337_._3_._peg_._2345, 525337_._3_._peg_._1392, 525337_._3_._peg_._1459, 525337_._3_._peg_._2458, 525337_._3_._peg_._1806, 525337_._3_._peg_._1036, 525337_._3_._peg_._1659, 525337_._3_._peg_._59, 525337_._3_._peg_._57

Subsystem: Pyruvate metabolism